Exchange and demand reactions in Mycoplasmoides genitalium G37
Subsystem of KBase model GCF_000027325.1, a genome-scale metabolic model of Mycoplasmoides genitalium G37. It holds 53 reactions.

Boundary reactions, extracellular space, leaves the system: CO2; Gly-Gln; Gly-Tyr; Gly-Phe; ala-L-asp-L; Gly-Leu; Gly-Cys; ala-L-glu-L; Salicin; Sorbitol; Dulcose; D-Mannose; gly-glu-L; D-Mannitol; Sucrose; met-L-ala-L; Maltose; Ala-His; Ursin; Gly-Met; Cys-Gly; Spermidine; ala-L-Thr-L; Ala-Gln; gly-pro-L; L-alanylglycine; Ala-Leu; Glycerol; gly-asn-L; GLUM; gly-asp-L; Putrescine; L-Arabinose; N-Acetyl-D-glucosamine; TRHL; D-Fructose.
Boundary reactions, extracellular space, both ways: Co2+; Mg; Cl-; Mn2+; Zn2+; fe3; D-Glucose; NH3; Phosphate; Ca2+; K+; O2; H+; H2O; Sulfate; Cu2+.
Boundary reactions, cytosol, leaves the system: Biomass.